Reactions with no subsystem in Corynebacterium glutamicum ATCC 13032 (part 1 of 2)
Subsystem of Corynebacterium glutamicum ATCC 13032_GCF_000011325.1.seed (wupeng1998/PEAR), a genome-scale metabolic model of Corynebacterium glutamicum ATCC 13032. It holds 215 reactions and 183 genes.

reaction | equation | compartment | EC | gene rule | PMID
FACOAL160(ISO) | ATP + CoA + fa6 => PPi + AMP + fa6coa | cytosol | 6.2.1.3 | CGL_RS01490 [WP_011013532.1] or CGL_RS02045 [WP_003855494.1] or CGL_RS11385 [WP_003859440.1] | -
(S,S)-Butane-2,3-diol:NAD+ oxidoreductase | NAD + (S,S)-2,3-Butanediol <=> NADH + H+ + (S)-Acetoin | cytosol | - | CGL_RS13335 [WP_011015298.1] | -
aminopeptidase | H2O + gly-asp-L <=> Glycine + L-Aspartate | cytosol | 3.4.13.18 | CGL_RS08100 [WP_011014485.1] or CGL_RS10940 [WP_011014957.1] or CGL_RS01765 [WP_011013579.1] or pepN [WP_011015108.1] or map [WP_020948601.1] or map [WP_011013728.1] | -
Gly-Phe aminopeptidase | H2O + Gly-Phe <=> Glycine + L-Phenylalanine | cytosol | 3.4.11.2 | CGL_RS08100 [WP_011014485.1] or CGL_RS10940 [WP_011014957.1] or CGL_RS01765 [WP_011013579.1] or pepN [WP_011015108.1] or map [WP_020948601.1] or map [WP_011013728.1] | -
aminopeptidase | H2O + L-alanylglycine <=> Glycine + L-Alanine | cytosol | 3.4.13.18 | CGL_RS08100 [WP_011014485.1] or CGL_RS10940 [WP_011014957.1] or CGL_RS01765 [WP_011013579.1] or pepN [WP_011015108.1] or map [WP_020948601.1] or map [WP_011013728.1] | -
Gly-Try aminopeptidase | H2O + Gly-Tyr <=> Glycine + L-Tyrosine | cytosol | 3.4.11.2 | CGL_RS08100 [WP_011014485.1] or CGL_RS10940 [WP_011014957.1] or CGL_RS01765 [WP_011013579.1] or pepN [WP_011015108.1] or map [WP_020948601.1] or map [WP_011013728.1] | -
aminopeptidase | H2O + Gly-Gln <=> Glycine + L-Glutamine | cytosol | 3.4.13.18 | CGL_RS08100 [WP_011014485.1] or CGL_RS10940 [WP_011014957.1] or CGL_RS01765 [WP_011013579.1] or pepN [WP_011015108.1] or map [WP_020948601.1] or map [WP_011013728.1] | -
Gly-Cys aminopeptidase | H2O + Gly-Cys <=> Glycine + L-Cysteine | cytosol | 3.4.11.2 | CGL_RS08100 [WP_011014485.1] or CGL_RS10940 [WP_011014957.1] or CGL_RS01765 [WP_011013579.1] or pepN [WP_011015108.1] or map [WP_020948601.1] or map [WP_011013728.1] | -
methionyl aminopeptidase | H2O + gly-glu-L <=> L-Glutamate + Glycine | cytosol | - | CGL_RS08100 [WP_011014485.1] or CGL_RS10940 [WP_011014957.1] or CGL_RS01765 [WP_011013579.1] or pepN [WP_011015108.1] or map [WP_020948601.1] or map [WP_011013728.1] | -
10-Formyltetrahydrofolate:L-glutamate ligase (ADP-forming) | ATP + L-Glutamate + 10-Formyltetrahydrofolate => ADP + Phosphate + H+ + 10-Formyl-THF-L-glutamate | cytosol | 6.3.2.12, 6.3.2.17 | folC [WP_011265933.1] and folC [WP_011265933.1] | -
methionyl aminopeptidase | H2O + ala-L-glu-L <=> L-Glutamate + L-Alanine | cytosol | - | CGL_RS08100 [WP_011014485.1] or CGL_RS10940 [WP_011014957.1] or CGL_RS01765 [WP_011013579.1] or pepN [WP_011015108.1] or map [WP_020948601.1] or map [WP_011013728.1] | -
gamma-glutamyltranspeptidase family protein | L-Glutamate + H+ + L-3-Cyanoalanine => H2O + CO2 + gamma-Glutamyl-3-aminopropiononitrile | cytosol | 2.3.2.2 | ggt [WP_011014002.1] | -
Protein synthesis (B. subtilis) | 0.493258 L-Glutamate + 0.773571 Glycine + 0.505647 L-Alanine + 0.611733 L-Lysine + 0.280313 L-Aspartate + 0.365491 L-Arginine + 0.493258 L-Glutamine + 0.409629 L-Serine + 0.214494 L-Methionine + 0.102988 L-Tryptophan + 0.332968 L-Phenylalanine + 0.209848 L-Tyrosine + 0.107634 L-Cysteine + 0.656645 L-Leucine + 0.154869 L-Histidine + 0.304318 L-Proline + 0.280313 L-Asparagine + 0.581533 L-Valine + 0.353101 L-Threonine + 0.511068 L-Isoleucine <=> Protein + 7.74268 H2O | cytosol | - | CGL_RS04710 [WP_011013990.1] or tilS [WP_011015318.1] or rplK [WP_011013679.1] or (hisS [WP_011014509.1] and lysS [WP_011015310.1] and metG [WP_011013952.1] and rpsR [WP_003858407.1] and cysS [WP_011015271.1] and rplJ [WP_011013688.1] and rplB [WP_003854295.1] and rpmA [WP_003859304.1] and rpmD [WP_003860590.1] and rplR [WP_003854346.1] and rpsB [WP_011014831.1] and rpsN [WP_011013938.1] and rplT [WP_003858719.1] and thrS [WP_011014525.1] and rpsM [WP_003854425.1] and rpsI [WP_003854537.1] and aspS [WP_011014498.1] and rplP [WP_003854302.1] and rpmF [WP_003858448.1] and rpmI [WP_003858721.1] and rpsS [WP_003854296.1] and rpsJ [WP_003854291.1] and gatA [WP_011014228.1] and rplM [WP_003854535.1] and rplC [WP_003854292.1] and CGL_RS11780 [WP_011015075.1] and tyrS [WP_011014341.1] and argS [WP_011014179.1] and rplN [WP_003854312.1] and gatB [WP_011014238.1] and rpmH [WP_003855320.1] and rplI [WP_011015544.1] and trpS [WP_011013808.1] and rplW [WP_003854294.1] and gatC [WP_003854761.1] and rplE [WP_003854317.1] and ileS [WP_011014916.1] and rplO [WP_011013717.1] and rplS [WP_011014838.1] and rplD [WP_003854293.1] and leuS [WP_011015573.1] and rpmG [WP_003858439.1] and alaS [WP_011014496.1] and rpsC [WP_003854298.1] and fmt [WP_003862229.1] and rpsT [WP_003859343.1] and rpsQ [WP_003854306.1] and rpsP [WP_011014848.1] and rplA [WP_011013680.1] and rplF [WP_003860588.1] and rpsH [WP_003854344.1] and rpsF [WP_003855074.1] and ykgO [WP_003857945.1] and rpsG [WP_003854222.1] and pheT [WP_011014330.1] and rpsO [WP_003857482.1] and rpsE [WP_003854347.1] and rplQ [WP_011013732.1] and rpsD [WP_011013730.1] and gltX [WP_011265718.1] and CGL_RS04380 [WP_003858446.1] and rpmB [WP_003858441.1] and rpsL [WP_003854221.1] and pheS [WP_011897202.1] and rpsK [WP_003854428.1] and rplV [WP_003854297.1] and serS [WP_003857828.1] and rpmC [WP_003854304.1] and rplU [WP_003859302.1] and rplX [WP_003854314.1]) or rplL [WP_003854210.1] | -
GramPositiveBiomass | 0.026 DNA + 0.5284 Protein + 0.0655 mRNA + 0.00719123 CoA + 0.00719123 ACP + 0.00719123 NAD + 0.00719123 NADP + 0.00719123 K+ + 0.00719123 Mg + 0.00719123 fe3 + 0.00719123 Ca2+ + 0.00719123 Cl- + 0.00719123 Co2+ + 0.00719123 Cu2+ + 0.00719123 FAD + 0.00719123 Fe2+ + 0.00719123 Mn2+ + 0.00719123 Sulfate + 0.00719123 Zn2+ + 0.00719123 Pyridoxal phosphate + 0.00719123 Riboflavin + 0.00719123 S-Adenosyl-L-methionine + 0.00719123 10-Formyltetrahydrofolate + 0.00719123 Tetrahydrofolate + 0.00719123 5-Methyltetrahydrofolate + 0.00719123 GSH + 0.00719123 Heme + 0.00719123 Siroheme + 0.00719123 Spermidine + 0.00719123 Putrescine + 0.00719123 TPP + 0.00719123 Ubiquinone-8 + 0.00719123 2-Demethylmenaquinone 8 + 0.00719123 Menaquinone 8 + 0.00719123 Calomide + 0.00719123 BIOT + 0.00719123 UDP-N-acetylglucosamine + 0.00719123 FMN + 0.0250821 Stearoylcardiolipin (B. subtilis) + 0.0250821 Phosphatidylglycerol dioctadecanoyl + 0.0250821 phosphatidylethanolamine dioctadecanoyl + 0.00309376 Stearoyllipoteichoic acid (n=24), linked, unsubstituted + 0.00309376 Stearoyllipoteichoic acid (n=24), linked, glucose substituted + 0.00309376 Stearoyllipoteichoic acid (n=24), linked, N-acetyl-D-glucosamine + 0.00309376 Stearoyllipoteichoic acid (n=24), linked, D-alanine substituted + 0.00309376 glycerol teichoic acid (n=45), linked, unsubstituted + 0.00309376 glycerol teichoic acid (n=45), linked, D-ala substituted + 0.00309376 glycerol teichoic acid (n=45), linked, glucose substituted + 0.00309376 tcam + 0.00309376 Bactoprenyl diphosphate + 0.00309376 Peptidoglycan polymer (n subunits) + 41.257 ATP + 41.257 H+ => 0.00719123 apo-ACP + 41.2498 Phosphate + 0.00719123 Dimethylbenzimidazole + 0.00719123 Cobinamide + 0.012375 Peptidoglycan polymer (n-1 subunits) + 41.257 H2O + 41.257 ADP + Biomass | cytosol | - | - | -
Teichoic acid (glucose substituted) export | Prenol-45n teichoic acid-glucose substituted + Peptidoglycan polymer (n-1 subunits) => H+ + Undecaprenylphosphate + glycerol teichoic acid (n=45), linked, glucose substituted | cytosol | 3.6.3.40 | - | -
Teichoic acid (unsubstituted) export | Prenol-45n teichoic acid + Peptidoglycan polymer (n-1 subunits) => H+ + Undecaprenylphosphate + glycerol teichoic acid (n=45), linked, unsubstituted | cytosol | 3.6.3.40 | - | -
Peptidoglycan subunit synthesis | Undecaprenyl-diphospho-N-acetylmuramoyl--N-acetylglucosamine-L-ala-D-glu-meso-2-6-diaminopimeloyl-D-ala-D-ala + Peptidoglycan polymer (n-1 subunits) => Bactoprenyl diphosphate + Peptidoglycan polymer (n subunits) | cytosol | - | - | -
Teichoic acid (D-alanine substituted) export | Prenol-45n teichoic acid-alanine substituted + Peptidoglycan polymer (n-1 subunits) => H+ + Undecaprenylphosphate + glycerol teichoic acid (n=45), linked, D-ala substituted | cytosol | 3.6.3.40 | - | -
methionyl aminopeptidase | H2O + ala-L-Thr-L <=> L-Alanine + L-Threonine | cytosol | - | CGL_RS08100 [WP_011014485.1] or CGL_RS10940 [WP_011014957.1] or CGL_RS01765 [WP_011013579.1] or pepN [WP_011015108.1] or map [WP_020948601.1] or map [WP_011013728.1] | -
aminopeptidase | H2O + Ala-Gln <=> L-Alanine + L-Glutamine | cytosol | 3.4.13.18 | CGL_RS08100 [WP_011014485.1] or CGL_RS10940 [WP_011014957.1] or CGL_RS01765 [WP_011013579.1] or pepN [WP_011015108.1] or map [WP_020948601.1] or map [WP_011013728.1] | -
aminopeptidase | H2O + ala-L-asp-L <=> L-Alanine + L-Aspartate | cytosol | 3.4.13.18 | CGL_RS08100 [WP_011014485.1] or CGL_RS10940 [WP_011014957.1] or CGL_RS01765 [WP_011013579.1] or pepN [WP_011015108.1] or map [WP_020948601.1] or map [WP_011013728.1] | -
aminopeptidase | H2O + Ala-His <=> L-Alanine + L-Histidine | cytosol | 3.4.13.18 | CGL_RS08100 [WP_011014485.1] or CGL_RS10940 [WP_011014957.1] or CGL_RS01765 [WP_011013579.1] or pepN [WP_011015108.1] or map [WP_020948601.1] or map [WP_011013728.1] | -
methionyl aminopeptidase | H2O + H+ + met-L-ala-L <=> L-Alanine + L-Methionine | cytosol | - | CGL_RS08100 [WP_011014485.1] or CGL_RS10940 [WP_011014957.1] or CGL_RS01765 [WP_011013579.1] or pepN [WP_011015108.1] or map [WP_020948601.1] or map [WP_011013728.1] | -
aminopeptidase | H2O + Gly-Met <=> Glycine + L-Methionine | cytosol | 3.4.13.18 | CGL_RS08100 [WP_011014485.1] or CGL_RS10940 [WP_011014957.1] or CGL_RS01765 [WP_011013579.1] or pepN [WP_011015108.1] or map [WP_020948601.1] or map [WP_011013728.1] | -
Gly-Leu aminopeptidase | H2O + Gly-Leu <=> Glycine + L-Leucine | cytosol | 3.4.11.2 | CGL_RS08100 [WP_011014485.1] or CGL_RS10940 [WP_011014957.1] or CGL_RS01765 [WP_011013579.1] or pepN [WP_011015108.1] or map [WP_020948601.1] or map [WP_011013728.1] | -
methionyl aminopeptidase | H2O + gly-asn-L <=> Glycine + L-Asparagine | cytosol | - | CGL_RS08100 [WP_011014485.1] or CGL_RS10940 [WP_011014957.1] or CGL_RS01765 [WP_011013579.1] or pepN [WP_011015108.1] or map [WP_020948601.1] or map [WP_011013728.1] | -
O-Succinyl-L-homoserine succinate-lyase (adding cysteine) | Succinate + H+ + Cystathionine <=> L-Cysteine + O-Succinyl-L-homoserine | cytosol | 2.5.1.48 | CGL_RS12110 [WP_011015127.1] or CGL_RS13880 [WP_011015376.1] | -
thiazole phosphate synthesis | ATP + L-Tyrosine + L-Cysteine + 1-deoxy-D-xylulose5-phosphate => H2O + CO2 + PPi + AMP + L-Alanine + 2 H+ + 4-Methyl-5--2-phosphoethyl-thiazole + 4-Hydroxy-benzylalcohol | cytosol | - | - | -
Sulfate adenyltransferase | H2O + ATP + GTP + Sulfate => Phosphate + PPi + GDP + H+ + APS | cytosol | - | CGL_RS14010 [WP_003862775.1] and cysD [WP_011015403.1] | -
AMP,sulfite:thioredoxin-disulfide oxidoreductase(adenosine-5'-phosphosulfate-forming) | APS + trdrd => AMP + H+ + Sulfite + trdox | cytosol | 1.8.4.10 | CGL_RS14020 [WP_003853541.1] | -
sulphite reductase | 3 H2O + H2S + 3 Oxidizedferredoxin <=> 6 H+ + Sulfite + 3 Reducedferredoxin | cytosol | 1.8.7.1 | CGL_RS14030 [WP_011015405.1] | -
Ferredoxin:NADP+ oxidoreductase | NADP + H+ + Reducedferredoxin <=> NADPH + Oxidizedferredoxin | cytosol | 1.18.1.2 | CGL_RS14035 [WP_011015406.1] or CGL_RS13730 [WP_011015351.1] | -
peptide-methionine:thioredoxin-disulfide S-oxidoreductase | H2O + trdox + Peptide-L-methionine <=> trdrd + Peptide-L-methionine (R)-S-oxide | cytosol | 1.8.4.12 | msrB [WP_003857328.1] | -
O3-acetyl-L-serine:thiosulfate 2-amino-2-carboxyethyltransferase (reducing, L-cysteine-forming) | H2S2O3 + O-Acetyl-L-serine + trdrd => Acetate + H+ + Sulfite + L-Cysteine + trdox | cytosol | 2.5.1.47, 2.5.1.49 | cysK [WP_011265967.1] | -
hydrogen peroxide reductase (thioredoxin) | H2O2 + trdrd => 2 H2O + trdox | cytosol | 1.11.1.- | bcp [WP_011015164.1] | -
O-Succinylbenzoyl-CoA 1,4-dihydroxy-2-naphthoate-lyase | Succinylbenzoyl-CoA => CoA + 1-4-Dihydroxy-2-naphthoate | cytosol | 4.1.3.36 | CGL_RS02350 [WP_003860502.1] | -
Lysophospholipase L1 (2-acylglycerophosphoethanolamine, n-C16:1) (periplasm) | H2O + 1-Acyl-sn-glycero-3-phosphoethanolamine hexadec-9-enoyl <=> H+ + Glycerophosphoethanolamine + hexadecenoate | cytosol | 3.1.1.5 | CGL_RS12815 [WP_011265970.1] or CGL_RS09960 [WP_003861718.1] | -
Lysophospholipase L2 (2-acylglycerophosphoethanolamine, n-C12:0) | H2O + 2-Acyl-sn-glycero-3-phosphoethanolamine dodecanoyl <=> H+ + Glycerophosphoethanolamine + ddca | cytosol | 3.1.1.5 | CGL_RS12815 [WP_011265970.1] or CGL_RS09960 [WP_003861718.1] | -
Lysophospholipase L1 (2-acylglycerophosphoethanolamine, n-C18:1) (periplasm) | H2O + L-2-Lysophosphatidylethanolamine <=> H+ + Glycerophosphoethanolamine + octadecenoate | cytosol | 3.1.1.5 | CGL_RS12815 [WP_011265970.1] or CGL_RS09960 [WP_003861718.1] | -
Lysophospholipase L2 (2-acylglycerophosphoethanolamine, n-C16:0) | H2O + 2-Acyl-sn-glycero-3-phosphoethanolamine (n-C16:0) <=> H+ + Palmitate + Glycerophosphoethanolamine | cytosol | 3.1.1.5 | CGL_RS12815 [WP_011265970.1] or CGL_RS09960 [WP_003861718.1] | -
Lysophospholipase L1 (2-acylglycerophosphotidate, n-C16:0) (periplasm) | H2O + 1-hexadecanoyl-sn-glycerol 3-phosphate <=> 2 H+ + Glycerol-3-phosphate + Palmitate | cytosol | 3.1.1.5 | CGL_RS12815 [WP_011265970.1] or CGL_RS09960 [WP_003861718.1] | -
isopentadecanoyl-CDPdiacylglycerol:sn-glycerol-3-phosphate 3-phosphatidyltransferase | Glycerol-3-phosphate + CDP-1,2-diisopentadecanoylglycerol <=> CMP + Diisopentadecanoylphosphatidylglycerophosphate | cytosol | 2.7.8.5 | pgsA [WP_003861660.1] | -
Lysophospholipase L2 (2-acylglycerophosphotidate, n-C12:0) | H2O + 2-dodecanoyl-sn-glycerol 3-phosphate <=> 2 H+ + Glycerol-3-phosphate + ddca | cytosol | 3.1.1.5 | CGL_RS12815 [WP_011265970.1] or CGL_RS09960 [WP_003861718.1] | -
Lysophospholipase L1 (2-acylglycerophosphotidate, n-C12:0) (periplasm) | H2O + 1-dodecanoyl-sn-glycerol 3-phosphate <=> H+ + Glycerol-3-phosphate + ddca | cytosol | 3.1.1.5 | CGL_RS12815 [WP_011265970.1] or CGL_RS09960 [WP_003861718.1] | -
Lysophospholipase L2 (2-acylglycerophosphotidate, n-C18:1) | H2O + 2-octadec-11-enoyl-sn-glycerol 3-phosphate <=> 2 H+ + Glycerol-3-phosphate + octadecenoate | cytosol | 3.1.1.5 | CGL_RS12815 [WP_011265970.1] or CGL_RS09960 [WP_003861718.1] | -
Lysophospholipase L1 (2-acylglycerophosphotidate, n-C18:1) (periplasm) | H2O + 1-octadec-11-enoyl-sn-glycerol 3-phosphate <=> 2 H+ + Glycerol-3-phosphate + octadecenoate | cytosol | 3.1.1.5 | CGL_RS12815 [WP_011265970.1] or CGL_RS09960 [WP_003861718.1] | -
anteisopentadecanoyl-CDPdiacylglycerol:sn-glycerol-3-phosphate 3-phosphatidyltransferase | Glycerol-3-phosphate + CDP-1,2-dianteisopentadecanoylglycerol <=> CMP + Dianteisopentadecanoylphosphatidylglycerophosphate | cytosol | 2.7.8.5 | pgsA [WP_003861660.1] | -
Phosphatidylglycerol synthase (n-C16:0) | Glycerol-3-phosphate + CDP-1,2-dihexadecanoylglycerol <=> CMP + Phosphatidylglycerophosphate dihexadecanoyl | cytosol | 2.7.8.5 | pgsA [WP_003861660.1] | -
Phosphatidylglycerol synthase (n-C18:1) | Glycerol-3-phosphate + CDP-1,2-dioctadec-11-enoylglycerol <=> CMP + Phosphatidylglycerophosphate dioctadec-11-enoyl | cytosol | 2.7.8.5 | pgsA [WP_003861660.1] | -
Lysophospholipase L2 (2-acylglycerophosphotidate, n-C18:0) | H2O + 2-octadecanoyl-sn-glycerol 3-phosphate <=> 2 H+ + Glycerol-3-phosphate + ocdca | cytosol | 3.1.1.5 | CGL_RS12815 [WP_011265970.1] or CGL_RS09960 [WP_003861718.1] | -
Lysophospholipase L1 (2-acylglycerophosphotidate, n-C18:0) (periplasm) | H2O + 1-octadecanoyl-sn-glycerol 3-phosphate <=> H+ + Glycerol-3-phosphate + ocdca | cytosol | 3.1.1.5 | CGL_RS12815 [WP_011265970.1] or CGL_RS09960 [WP_003861718.1] | -
isohexadecanoyl-CDPdiacylglycerol:sn-glycerol-3-phosphate 3-phosphatidyltransferase | Glycerol-3-phosphate + CDP-1,2-diisohexadecanoylglycerol <=> CMP + Diisohexadecanoylphosphatidylglycerophosphate | cytosol | 2.7.8.5 | pgsA [WP_003861660.1] | -
Lysophospholipase L2 (2-acylglycerophosphotidate, n-C16:1) | H2O + 2-hexadec-9-enoyl-sn-glycerol 3-phosphate <=> 2 H+ + Glycerol-3-phosphate + hexadecenoate | cytosol | 3.1.1.5 | CGL_RS12815 [WP_011265970.1] or CGL_RS09960 [WP_003861718.1] | -
glycerol-3-phosphate acyltransferase (C12:0) | Glycerol-3-phosphate + Dodecanoyl-ACP => ACP + 1-dodecanoyl-sn-glycerol 3-phosphate | cytosol | 2.3.1.15 | CGL_RS11160 [WP_003859586.1] | -
acyl-[acyl-carrier-protein] synthetase  (n-C16:1) | ATP + ACP + hexadecenoate => PPi + AMP + 2 H+ + Hexadecenoyl-ACP | cytosol | 6.2.1.20 | CGL_RS11160 [WP_003859586.1] | -
laurate-[acyl-carrier-protein] ligase | ATP + ddca + ACP => PPi + AMP + H+ + Dodecanoyl-ACP | cytosol | 6.2.1.20 | CGL_RS11160 [WP_003859586.1] | -
acyl-[acyl-carrier-protein] synthetase  (n-C14:1) | ATP + ACP + tetradecenoate => PPi + AMP + 2 H+ + Tetradecenoyl-ACP | cytosol | 6.2.1.20 | CGL_RS11160 [WP_003859586.1] | -
glycerol-3-phosphate acyltransferase (C14:1) | 2 H+ + Glycerol-3-phosphate + Tetradecenoyl-ACP => ACP + 1-tetradec-7-enoyl-sn-glycerol 3-phosphate | cytosol | 2.3.1.15 | CGL_RS11160 [WP_003859586.1] | -
Lysophospholipase L1 (2-acylglycerophosphotidate, n-C14:1) (periplasm) | H2O + 1-tetradec-7-enoyl-sn-glycerol 3-phosphate => 2 H+ + Glycerol-3-phosphate + tetradecenoate | cytosol | 3.1.1.5 | CGL_RS12815 [WP_011265970.1] or CGL_RS09960 [WP_003861718.1] | -
Phosphatidylglycerol synthase (n-C18:0) | Glycerol-3-phosphate + CDP-1,2-dioctadecanoylglycerol <=> CMP + Phosphatidylglycerophosphate dioctadecanoyl | cytosol | 2.7.8.5 | pgsA [WP_003861660.1] | -
phosphatidylglycerol phosphate phosphatase (n-C18:0) | H2O + Phosphatidylglycerophosphate dioctadecanoyl => Phosphate + H+ + Phosphatidylglycerol dioctadecanoyl | cytosol | 3.1.3.27 | - | -
stearoyl-cardiolipin synthase | 2 Phosphatidylglycerol dioctadecanoyl => Glycerol + Stearoylcardiolipin (B. subtilis) | cytosol | - | - | -
Lysophospholipase L2 (2-acylglycerophosphotidate, n-C16:0) | H2O + 2-hexadecanoyl-sn-glycerol 3-phosphate <=> 2 H+ + Glycerol-3-phosphate + Palmitate | cytosol | 3.1.1.5 | CGL_RS12815 [WP_011265970.1] or CGL_RS09960 [WP_003861718.1] | -
Phosphatidylglycerol synthase (n-C14:1) | Glycerol-3-phosphate + CDP-1,2-ditetradec-7-enoylglycerol <=> CMP + Phosphatidylglycerophosphate ditetradec-7-enoyl | cytosol | 2.7.8.5 | pgsA [WP_003861660.1] | -
Lysophospholipase L2 (2-acylglycerophosphotidate, n-C14:0) | H2O + 2-tetradecanoyl-sn-glycerol 3-phosphate <=> 2 H+ + Glycerol-3-phosphate + Myristic acid | cytosol | 3.1.1.5 | CGL_RS12815 [WP_011265970.1] or CGL_RS09960 [WP_003861718.1] | -
Glycerophosphodiester phosphodiesterase (Glycerophosphoserine) | H2O + Glycerophosphoserine <=> L-Serine + H+ + Glycerol-3-phosphate | cytosol | 3.1.4.46 | CGL_RS14475 [WP_011266031.1] or CGL_RS06930 [WP_011014328.1] | -
Phosphatidylserine syntase (n-C18:0) | L-Serine + CDP-1,2-dioctadecanoylglycerol => CMP + 2 H+ + phosphatidylserine dioctadecanoyl | cytosol | 2.7.8.8 | - | -
Phosphatidylserine decarboxylase (n-C18:0) | phosphatidylserine dioctadecanoyl + 2 H+ => CO2 + phosphatidylethanolamine dioctadecanoyl | cytosol | 4.1.1.65 | - | -
anteisoheptadecanoyl-CDPdiacylglycerol:sn-glycerol-3-phosphate 3-phosphatidyltransferase | Glycerol-3-phosphate + CDP-1,2-dianteisoheptadecanoylglycerol <=> CMP + Dianteisoheptadecanoylphosphatidylglycerophosphate | cytosol | 2.7.8.5 | pgsA [WP_003861660.1] | -
Phosphatidylglycerol synthase (n-C14:0) | Glycerol-3-phosphate + CDP-1,2-ditetradecanoylglycerol <=> CMP + Phosphatidylglycerophosphate ditetradecanoyl | cytosol | 2.7.8.5 | pgsA [WP_003861660.1] | -
isoheptadecanoyl-CDPdiacylglycerol:sn-glycerol-3-phosphate 3-phosphatidyltransferase | Glycerol-3-phosphate + CDP-1,2-diisoheptadecanoylglycerol <=> CMP + Diisoheptadecanoylphosphatidylglycerophosphate | cytosol | 2.7.8.5 | pgsA [WP_003861660.1] | -
glycerol-3-phosphate acyltransferase (C16:0) | 2 H+ + Glycerol-3-phosphate + Palmitoyl-ACP => ACP + 1-hexadecanoyl-sn-glycerol 3-phosphate | cytosol | 2.3.1.15 | CGL_RS11160 [WP_003859586.1] | -
Lysophospholipase L1 (2-acylglycerophosphotidate, n-C16:1) (periplasm) | H2O + 1-hexadec-9-enoyl-sn-glycerol 3-phosphate <=> 2 H+ + Glycerol-3-phosphate + hexadecenoate | cytosol | 3.1.1.5 | CGL_RS12815 [WP_011265970.1] or CGL_RS09960 [WP_003861718.1] | -
isotetradecanoyl-CDPdiacylglycerol:sn-glycerol-3-phosphate 3-phosphatidyltransferase | Glycerol-3-phosphate + CDP-1,2-diisotetradecanoylglycerol <=> CMP + Diisotetradecanoylphosphatidylglycerophosphate | cytosol | 2.7.8.5 | pgsA [WP_003861660.1] | -
Lysophospholipase L1 (2-acylglycerophosphotidate, n-C14:0) (periplasm) | H2O + 1-tetradecanoyl-sn-glycerol 3-phosphate <=> H+ + Glycerol-3-phosphate + Myristic acid | cytosol | 3.1.1.5 | CGL_RS12815 [WP_011265970.1] or CGL_RS09960 [WP_003861718.1] | -
Phosphatidylglycerol synthase (n-C12:0) | Glycerol-3-phosphate + CDP-1,2-didodecanoylglycerol <=> CMP + Phosphatidylglycerophosphate didodecanoyl | cytosol | 2.7.8.5 | pgsA [WP_003861660.1] | -
Phosphatidylglycerol synthase (n-C16:1) | Glycerol-3-phosphate + CDP-1,2-dihexadec-9-enoylglycerol <=> CMP + Phosphatidylglycerophosphate dihexadec-9-enoyl | cytosol | 2.7.8.5 | pgsA [WP_003861660.1] | -
Lysophospholipase L2 (2-acylglycerophosphoethanolamine, n-C14:0) | H2O + 2-Acyl-sn-glycero-3-phosphoethanolamine tetradecanoyl <=> H+ + Glycerophosphoethanolamine + Myristic acid | cytosol | 3.1.1.5 | CGL_RS12815 [WP_011265970.1] or CGL_RS09960 [WP_003861718.1] | -
Lysophospholipase L2 (2-acylglycerophosphoethanolamine, n-C18:1) | H2O + 2-Acyl-sn-glycero-3-phosphoethanolamine octadec-11-enoyl <=> H+ + Glycerophosphoethanolamine + octadecenoate | cytosol | 3.1.1.5 | CGL_RS12815 [WP_011265970.1] or CGL_RS09960 [WP_003861718.1] | -
Lysophospholipase L2 (2-acylglycerophosphoethanolamine, n-C18:0) | H2O + 2-Acyl-sn-glycero-3-phosphoethanolamine (n-C18:0) <=> H+ + Glycerophosphoethanolamine + ocdca | cytosol | 3.1.1.5 | CGL_RS12815 [WP_011265970.1] or CGL_RS09960 [WP_003861718.1] | -
Lysophospholipase L1 (2-acylglycerophosphoethanolamine, n-C14:0) (periplasm) | H2O + 1-Acyl-sn-glycero-3-phosphoethanolamine tetradecanoyl <=> H+ + Glycerophosphoethanolamine + Myristic acid | cytosol | 3.1.1.5 | CGL_RS12815 [WP_011265970.1] or CGL_RS09960 [WP_003861718.1] | -
Lysophospholipase L1 (2-acylglycerophosphoethanolamine, n-C12:0) (periplasm) | H2O + 1-Acyl-sn-glycero-3-phosphoethanolamine dodecanoyl <=> H+ + Glycerophosphoethanolamine + ddca | cytosol | 3.1.1.5 | CGL_RS12815 [WP_011265970.1] or CGL_RS09960 [WP_003861718.1] | -
Lysophospholipase L1 (2-acylglycerophosphoethanolamine, n-C16:0) (periplasm) | H2O + 1-Acyl-sn-glycero-3-phosphoethanolamine hexadecanoyl <=> H+ + Palmitate + Glycerophosphoethanolamine | cytosol | 3.1.1.5 | CGL_RS12815 [WP_011265970.1] or CGL_RS09960 [WP_003861718.1] | -
Lysophospholipase L1 (2-acylglycerophosphoglycerol, n-C16:0) (periplasm) | H2O + 1-Acyl-sn-glycero-3-phosphoglycerol hexadecanoyl <=> H+ + Palmitate + Glycerophosphoglycerol | cytosol | 3.1.1.5 | CGL_RS12815 [WP_011265970.1] or CGL_RS09960 [WP_003861718.1] | -
Lysophospholipase L2 (2-acylglycerophosphoglycerol, n-C16:0) | H2O + 2-Acyl-sn-glycero-3-phosphoglycerol hexadecanoyl <=> H+ + Palmitate + Glycerophosphoglycerol | cytosol | 3.1.1.5 | CGL_RS12815 [WP_011265970.1] or CGL_RS09960 [WP_003861718.1] | -
Glycerophosphodiester phosphodiesterase (Glycerophosphoglycerol) | H2O + Glycerophosphoglycerol => H+ + Glycerol-3-phosphate + Glycerol | cytosol | 3.1.4.46 | CGL_RS14475 [WP_011266031.1] or CGL_RS06930 [WP_011014328.1] | -
Lysophospholipase L1 (2-acylglycerophosphoglycerol, n-C16:1) (periplasm) | H2O + 1-Acyl-sn-glycero-3-phosphoglycerol hexadec-9-enoyl <=> H+ + Glycerophosphoglycerol + hexadecenoate | cytosol | 3.1.1.5 | CGL_RS12815 [WP_011265970.1] or CGL_RS09960 [WP_003861718.1] | -
Lysophospholipase L2 (2-acylglycerophosphoglycerol, n-C12:0) | H2O + 2-Acyl-sn-glycero-3-phosphoglycerol dodecanoyl <=> H+ + ddca + Glycerophosphoglycerol | cytosol | 3.1.1.5 | CGL_RS12815 [WP_011265970.1] or CGL_RS09960 [WP_003861718.1] | -
Lysophospholipase L1 (2-acylglycerophosphoglycerol, n-C12:0) (periplasm) | H2O + 1-Acyl-sn-glycero-3-phosphoglycerol dodecanoyl <=> H+ + ddca + Glycerophosphoglycerol | cytosol | 3.1.1.5 | CGL_RS12815 [WP_011265970.1] or CGL_RS09960 [WP_003861718.1] | -
Lysophospholipase L1 (2-acylglycerophosphoglycerol, n-C18:0) (periplasm) | H2O + 1-Acyl-sn-glycero-3-phosphoglycerol octadecanoyl <=> H+ + ocdca + Glycerophosphoglycerol | cytosol | 3.1.1.5 | CGL_RS12815 [WP_011265970.1] or CGL_RS09960 [WP_003861718.1] | -
Lysophospholipase L2 (2-acylglycerophosphoglycerol, n-C18:0) | H2O + 2-Acyl-sn-glycero-3-phosphoglycerol octadecanoyl <=> H+ + ocdca + Glycerophosphoglycerol | cytosol | 3.1.1.5 | CGL_RS12815 [WP_011265970.1] or CGL_RS09960 [WP_003861718.1] | -
Lysophospholipase L1 (2-acylglycerophosphoglycerol, n-C14:1) (periplasm) | H2O + 1-Acyl-sn-glycero-3-phosphoglycerol tetradec-7-enoyl <=> H+ + Glycerophosphoglycerol + tetradecenoate | cytosol | 3.1.1.5 | CGL_RS12815 [WP_011265970.1] or CGL_RS09960 [WP_003861718.1] | -